One subsystem of AGORA 1.03 Clostridium citroniae WAL-17108, a genome-scale metabolic model of Clostridium citroniae WAL-17108: 4 reactions and 8 genes.

reaction | equation | compartment | EC | gene rule | PMID
2-Dehydro-3-deoxy-L-arabinonate hydro-lyase | 2-Dehydro-3-deoxy-L-pentonate => 2,5-Dioxopentanoate + Water | cytosol | - | g.27477.CDS.5823 | -
galactarate dehydratase | D-Galactarate => 5-Dehydro-4-deoxy-D-glucarate + Water | cytosol | 4.2.1.42 | g.27477.CDS.3582 or (g.27477.CDS.4284 or g.27477.CDS.4583) | -
glucarate dehydratase | D-glucarate(2-) => 5-Dehydro-4-deoxy-D-glucarate + Water | cytosol | 4.2.1.40 | g.27477.CDS.3814 or g.27477.CDS.1680 or g.27477.CDS.5253 or g.27477.CDS.5624 | -
D-glucarate hydro-lyase | D-glucarate(2-) => 2-Dehydro-3-deoxy-D-glucarate + Water | cytosol | - | g.27477.CDS.1680 or g.27477.CDS.5253 or g.27477.CDS.3814 or g.27477.CDS.5624 | -

Genes: g.27477.CDS.5823, g.27477.CDS.3582, g.27477.CDS.4284, g.27477.CDS.4583, g.27477.CDS.3814, g.27477.CDS.1680, g.27477.CDS.5253, g.27477.CDS.5624

Subsystem: Ascorbate and aldarate metabolism